Generated by homology with MetaCyc database (JunGeng/Microbiota-D3): adenosine ribonucleotides de novo biosynthesis
Organism: Eggerthella lenta DSM 2243
3 reactions and 3 genes.

1. adenylosuccinate synthetase;adenylosuccinate synthase, EC 6.3.4.4
   GTP + IMP + L-aspartate → adenylo-succinate + GDP + 2 H+ + phosphate  (system)
   Genes: LUA64_RS00185 [WP_009305614.1]
   Rhea 15753; KEGG R01135

2. adenylosuccinate lyase, EC 4.3.2.2
   adenylo-succinate ⇌ AMP + fumarate  (system)
   Genes: purB [WP_009305828.1]
   Rhea 16856; KEGG R01083

3. adenylate kinase;AMP kinase, EC 2.7.4.3
   AMP + ATP ⇌ 2 ADP  (system)
   Genes: LUA64_RS10460 [WP_009306335.1]
   Rhea 12973; KEGG R00127